AGORA2 Bacillus cereus ISP3191: genome-scale metabolic model of Bacillus cereus ISP3191 (version 2.01)
AGORA2 reconstructs the metabolism of human-associated microbes: drafts from KBase/ModelSEED refined with the DEMETER pipeline (Heinken et al. 2023, PMID 36658342).

The model has 2023 reactions, 1893 metabolites and 1769 genes. Metabolites by compartment: cytosol 1699, extracellular space 194.

Subsystems (reactions, genes):
- Exchange/demand reaction: 211, 133
- Glycerophospholipid metabolism: 202, 82
- Transport, extracellular: 200, 243
- Fatty acid synthesis: 128, 37
- Cell wall biosynthesis: 80, 62
- Nucleotide interconversion: 76, 77
- Arginine and proline metabolism: 47, 82
- Valine, leucine, and isoleucine metabolism: 46, 64
- Xenobiotics metabolism: 43, 52
- Methionine and cysteine metabolism: 38, 76
- Flavonoid, isoflavonoid, and polyphenol metabolism: 38, 23
- Glycolysis/gluconeogenesis: 34, 62
- Reactions with no subsystem: 30, 70
- Folate metabolism: 29, 38
- Ubiquinone and other terpenoid-quinone biosynthesis: 28, 18
- Fatty acid oxidation: 25, 26
- Citric acid cycle: 22, 27
- Glycine, serine, alanine, and threonine metabolism: 22, 42
- Pyrimidine catabolism: 21, 32
- Histidine metabolism: 21, 38
- Pyruvate metabolism: 21, 51
- Starch and sucrose metabolism: 21, 19
- Pyrimidine synthesis: 21, 23
- Pentose phosphate pathway: 21, 39
- Biotin metabolism: 20, 13
- Miscellaneous: 20, 56
- Peptide metabolism: 19, 10
- Tryptophan metabolism: 19, 44
- Lysine metabolism: 18, 33
- NAD metabolism: 18, 31
- Terpenoid backbone biosynthesis: 18, 21
- Phenylalanine metabolism: 18, 30
- Purine catabolism: 17, 30
- Thiamine metabolism: 17, 26
- Propanoate metabolism: 16, 37
- Pentose and glucuronate interconversions: 15, 28
- Fructose and mannose metabolism: 15, 28
- Alanine and aspartate metabolism: 15, 30
- Glyoxylate and dicarboxylate metabolism: 14, 24
- Aminosugar metabolism: 14, 31
- Glutamate metabolism: 13, 22
- Vitamin B2 metabolism: 13, 23
- CoA synthesis: 12, 15
- Butanoate metabolism: 12, 22
- Vitamin B12 metabolism: 12, 10
- Inositol phosphate metabolism: 11, 9
- Sulfur metabolism: 11, 25
- Purine synthesis: 11, 12
- Urea cycle: 10, 22
- Heme synthesis: 10, 16
- Beta-alanine metabolism: 9, 21
- Glutathione metabolism: 9, 15
- Tyrosine metabolism: 8, 32
- Vitamin B6 metabolism: 8, 8
- Drug metabolism: 8, 10
- Nucleotide sugar metabolism: 7, 13
- Ascorbate and aldarate metabolism: 7, 7
- Galactose metabolism: 7, 15
- Aminobenzoate degradation: 5, 14
- Plant polysaccharide degradation: 5, 4
- Tetrahydrobiopterin metabolism: 5, 8
- Cholesterol metabolism: 5, 8
- Naphthalene degradation: 5, 6
- Unassigned: 5, 8
- Caffeine metabolism: 4, 1
- Nucleotide salvage pathway: 4, 7
- Sphingolipid metabolism: 4, 8
- Phenylpropanoid biosynthesis: 4, 2
- Squalene and cholesterol synthesis: 4, 8
- Methane metabolism: 4, 3
- O-glycan degradation: 4, 1
- Vitamin A metabolism: 4, 12
- Selenoamino acid metabolism: 4, 18
- Isoquinoline alkaloid biosynthesis: 4, 5
- Benzoate degradation: 3, 5
- Zeatin biosynthesis: 3, 3
- Fluorobenzoate degradation: 3, 1
- Biosynthesis of 12-, 14- and 16-membered macrolides: 3, 2
- N-glycan degradation: 3, 2
- Bile acid metabolism: 3, 27
- Geraniol degradation: 3, 6
- Lipopolysaccharide biosynthesis: 3, 4
- Nitrogen metabolism: 3, 3
- Bile acid synthesis: 3, 12
- Fatty acid biosynthesis: 3, 2
- Others: 3, 4
- ROS detoxification: 3, 23
- Polycyclic aromatic hydrocarbon degradation: 2, 2
- D-Arginine and D-ornithine metabolism: 2, 2
- Toluene degradation: 2, 3
- Carbon fixation pathways in prokaryotes: 2, 10
- Tropane, piperidine and pyridine alkaloid biosynthesis: 2, 2
- Atrazine degradation: 2, 4
- Oxidative phosphorylation: 2, 7
- Steroid metabolism: 2, 3
- tRNA Charging: 2, 3
- Biosynthesis of siderophore group nonribosomal peptides: 2, 14
- Taurine and hypotaurine metabolism: 2, 7
- Histone phosphorylation: 2, 6
- Limonene and pinene degradation: 2, 2
- Glycine, serine and threonine metabolism: 1, 1
- Phosphonate and phosphinate metabolism: 1, 1
- Indole alkaloid biosynthesis: 1, 2
- C5-branched dibasic acid metabolism: 1, 1
- Nicotine degradation: 1, 1
- Glycosphingolipid metabolism: 1, 1
- Arachidonic acid metabolism: 1, 1
- Primary amine metabolism: 1, 4
- Cyanoamino acid metabolism: 1, 4
- Aminophosphonate metabolism: 1, 2
- Lipoate metabolism: 1, 1
- Carbon fixation in photosynthetic organisms: 1, 1